filtered-Reactions.tbl (DriesClose/Validation-PaRMMoSaHN): NAD de novo biosynthesis IV (anaerobic)
Organism: an organism or community that the file does not name
3 reactions and 2 genes.

- ATP + Nicotinamide ribonucleotide <=> PPi + NAD in the cytosol. ATP:nicotinamide-nucleotide adenylyltransferase (EC 2.7.7.18), encoded by MAHDIM_06300.
- ATP + Nicotinate ribonucleotide <=> PPi + Deamido-NAD in the cytosol. ATP:nicotinamide-nucleotide adenylyltransferase (EC 2.7.7.18), encoded by MAHDIM_06300.
- ATP + NH3 + Deamido-NAD => PPi + 2 H+ + NAD + AMP in the cytosol. deamido-NAD+:ammonia ligase (AMP-forming) (EC 6.3.1.5), encoded by MAHDIM_06320.

Genes: MAHDIM_06300, MAHDIM_06320